Fatty acid elongation in Clostridioides difficile 630
Subsystem of Clostridium difficile 630 (csbl/Jenior_CdifficileGENRE_2021), a genome-scale metabolic model of Clostridioides difficile 630. It holds 6 reactions and 3 genes.
The model file names no subsystems; reactions are grouped by the subsystem or pathway that their identifiers have in BiGG, VMH, KEGG or MetaCyc, so a group may be only a fragment of its pathway.

1. Hexanoyl-CoA:acetyl-CoA C-acyltransferase, EC 2.3.1.16
   Acetyl-CoA + Hexanoyl-CoA <=> CoA + 3-Oxooctanoyl-CoA  (cytosol)
   Genes: 272563_._8_._peg_._3115

2. Octanoyl-CoA:acetyl-CoA C-acyltransferase, EC 2.3.1.16
   Acetyl-CoA + Octanoyl-CoA <=> CoA + 3-Oxodecanoyl-CoA  (cytosol)
   Genes: 272563_._8_._peg_._3115

3. myristoyl-CoA:acetylCoA C-myristoyltransferase, EC 2.3.1.155, 2.3.1.16
   Acetyl-CoA + Myristoyl-CoA <=> CoA + 3-Oxopalmitoyl-CoA  (cytosol)
   Genes: 272563_._8_._peg_._3115

4. Decanoyl-CoA:acetyl-CoA C-acyltransferase, EC 2.3.1.16
   Acetyl-CoA + Decanoyl-CoA <=> CoA + 3-Oxododecanoyl-CoA  (cytosol)
   Genes: 272563_._8_._peg_._3115

5. butanoyl-CoA:acetyl-CoA C-butanoyltransferase, EC 2.3.1.16, 2.3.1.9
   Acetyl-CoA + Butyryl-CoA <=> CoA + 3-Oxohexanoyl-CoA  (cytosol)
   Genes: 272563_._8_._peg_._3115 or (272563_._8_._peg_._1111 or 272563_._8_._peg_._2800 or 272563_._8_._peg_._3115)

6. Lauroyl-CoA:acetyl-CoA C-acyltransferase, EC 2.3.1.16
   Acetyl-CoA + Lauroyl-CoA <=> CoA + 3-Oxotetradecanoyl-CoA  (cytosol)
   Genes: 272563_._8_._peg_._3115

Genes: 272563_._8_._peg_._3115, 272563_._8_._peg_._1111, 272563_._8_._peg_._2800